One subsystem of S20_minglc_871_04-11-2021 (andreas-wagner-uzh/community-assembly-2022), a genome-scale metabolic model of an organism or community that the file does not name: 4 reactions.
The model file names no subsystems; reactions are grouped by the subsystem or pathway that their identifiers have in BiGG, VMH, KEGG or MetaCyc, so a group may be only a fragment of its pathway.

1. FAD nucleotidohydrolase
   H2O + FAD → AMP + fmn  (cytosol)

2. Riboflavin-5-phosphate phosphohydrolase (acid optimum)
   H2O + fmn → Phosphate + Riboflavin  (cytosol)

3. GTP 7,8-8,9-dihydrolase (pyrophosphate-forming)
   3 H2O + GTP → PPi + for + 25drapp  (cytosol)

4. 2,5-Diamino-6-hydroxy-4-(5-phosphoribosylamino)-pyrimidine
   H2O + 25drapp → NH3 + 5apru  (cytosol)

Subsystem: Riboflavin metabolism